filtered-Reactions.tbl (DriesClose/Validation-PaRMMoSaHN): formaldehyde assimilation I (serine pathway)
Organism: an organism or community that the file does not name
9 reactions and 7 genes.

reaction | equation | compartment | EC | gene rule | PMID
rxn01011_c0: D-Glycerate:NAD+ 2-oxidoreductase | NAD + Glycerate ⇌ H+ + NADH + Hydroxypyruvate | cytosol | 1.1.1.81 | BPNJPA_06635 | -
rxn01013_c0: D-Glycerate:NADP+ 2-oxidoreductase | NADP + Glycerate ⇌ H+ + NADPH + Hydroxypyruvate | cytosol | 1.1.1.81 | BPNJPA_06635 | -
rxn01104_c0: 2,3-bisphospho-D-glycerate 2-phosphohydrolase | H2O + DPG → 2 H+ + Phosphate + 3-Phosphoglycerate | cytosol | 5.4.2.11, 3.1.3.13 | BPNJPA_10385 | -
rxn01106_c0: 2-Phospho-D-glycerate 2,3-phosphomutase | 2-Phospho-D-glycerate ⇌ 3-Phosphoglycerate | cytosol | 5.4.2.12 | BPNJPA_06155 or BPNJPA_10385 | -
rxn02936_c0: 3-Phospho-D-erythronate hydro-lyase | 3-Phospho-D-erythronate ⇌ H2O + Phosphoenol-4-deoxy-3-tetrulosonate | cytosol | 4.2.1.11 | BPNJPA_06610 or BPNJPA_13120 | -
rxn08647_c0: ATP:(R)-glycerate 2-phosphotransferase | ATP + Glycerate → H+ + ADP + 2-Phospho-D-glycerate | cytosol | 2.7.1.31 | BPNJPA_07900 | -
rxn00459_c0: 2-phospho-D-glycerate hydro-lyase (phosphoenolpyruvate-forming) | 2-Phospho-D-glycerate ⇌ H2O + Phosphoenolpyruvate | cytosol | 4.2.1.11 | BPNJPA_06610 or BPNJPA_13120 | -
rxn00692_c0: 5,10-Methylenetetrahydrofolate:glycine hydroxymethyltransferase | H2O + Glycine + 5-10-Methylenetetrahydrofolate ⇌ L-Serine + Tetrahydrofolate | cytosol | 2.1.2.1 | BPNJPA_09580 | -
rxn15964_c0: 5,10-methylenetetrahydromethanopterin:glycine hydroxymethyltransferase | L-Serine + H4MPT → H2O + Glycine + 5,10-Methylenetetrahydromethanopterin | cytosol | 2.1.2.1 | BPNJPA_09580 | -

Genes: BPNJPA_06610, BPNJPA_13120, BPNJPA_09580, BPNJPA_06635, BPNJPA_10385, BPNJPA_06155, BPNJPA_07900